Glyoxylate Metabolism in an organism or community that the file does not name
Subsystem of SRR9222348.asm1 (Gibbons-Lab/2021_microbiome_course_data), a genome-scale metabolic model of an organism or community that the file does not name. It holds 3 reactions and 3 genes.
The model file names no subsystems; reactions are grouped by the subsystem or pathway that their identifiers have in BiGG, VMH, KEGG or MetaCyc, so a group may be only a fragment of its pathway.

1. Glycerate kinase (GLYCK), EC 2.7.1.31
   ATP + (R)-Glycerate => 3-Phospho-D-glycerate + ADP + H+  (cytosol)
   Genes: k141_1068_44

2. Glycolate dehydrogenase (NAD) (GLYCLTDx), EC 1.1.1.26, 1.1.1.29, 1.1.1.79
   Glyoxylate + H+ + NADH => Glycolate + NAD+  (cytosol)
   Genes: k141_237_25 or k141_694_75

3. Glycolate dehydrogenase (NADP) (GLYCLTDy), EC 1.1.1.79
   Glyoxylate + H+ + NADPH => Glycolate + NADP+  (cytosol)
   Genes: k141_694_75